Bile Acid Biosynthesis in an organism or community that the file does not name
Subsystem of BC07LN_62 (blhansen/GEM_method_review), a genome-scale metabolic model of an organism or community that the file does not name. It holds 4 reactions and 3 genes.
The model file names no subsystems; reactions are grouped by the subsystem or pathway that their identifiers have in BiGG, VMH, KEGG or MetaCyc, so a group may be only a fragment of its pathway.

1. alpha-methylacyl-CoA racemase (reductase)
   3alpha,7alpha-dihydroxy-5beta-cholestan-26-oyl-CoA + 0.5 dioxygen -> 3alpha,7alpha-dihydroxy-5beta-cholest-24-enoyl-CoA + water  (peroxisome)
   Genes: HGNC:451

2. hydroxysteroid (17-beta) dehydrogenase 4
   3alpha,7alpha-dihydroxy-5beta-cholest-24-enoyl-CoA + water + NADP(3-) -> 3alpha,7alpha-dihydroxy-24-oxo-5beta-cholestan-26-oyl-CoA + proton + NADPH(4-)  (peroxisome)
   Genes: HGNC:5213

3. peroxisomal thiolase 2
   coenzyme A(4-) + 3alpha,7alpha-dihydroxy-24-oxo-5beta-cholestan-26-oyl-CoA -> chenodeoxycholoyl-CoA + propionyl-CoA(4-)  (peroxisome)
   Genes: HGNC:10606

4. hydroxysteroid (17-beta) dehydrogenase 4
   3alpha,7alpha,12alpha-trihydroxy-5beta-cholest-24-en-26-oyl-CoA + proton + NADPH(4-) + dioxygen -> 3alpha,7alpha,12alpha-trihydroxy-24-oxo-5beta-cholestan-26-oyl-CoA(4-) + water + NADP(3-)  (peroxisome)
   Genes: HGNC:5213